Sulfur metabolism in Homo sapiens
Subsystem of blankName (saracardoso/Metabolic_Models), a genome-scale metabolic model of Homo sapiens. It holds 8 reactions and 7 genes.

1. MAR03861, EC 2.6.1.1
   3-sulfinoalanine + AKG + H+ -> 3-sulfinylpyruvic acid + glutamate  (cytosol)
   Genes: GOT1 Closed in the default model.

2. MAR03851
   3-sulfinylpyruvic acid + H2O -> H+ + pyruvate + sulfite  (cytosol) Closed in the default model.

3. MAR03866
   3-sulfinylpyruvic acid + H2O -> H+ + pyruvate + sulfite  (mitochondria)

4. MAR03915, EC 2.1.1.8
   SAM + THF -> 5-methyl-THF + SAH  (cytosol)
   Genes: HNMT Closed in the default model.

5. MAR04084, EC 3.1.3.7
   H2O + PAP -> AMP + Pi  (cytosol)
   Genes: BPNT2 or BPNT1
   Evidence: PMID 10224133

6. MAR04187, EC 3.1.3.7
   H2O + PAPS -> adenylyl sulfate + Pi  (cytosol)
   Genes: BPNT2 or BPNT1
   Evidence: PMID 10224133 Closed in the default model.

7. MAR04701, EC 1.5.8.4
   dimethylglycine + H+ + SAH -> SAM + sarcosine  (cytosol)
   Genes: SARDH or DMGDH Closed in the default model.

8. MAR04840, EC 1.1.1.50
   H2O + H2S2O3 -> 2 H+ + H2S + sulfate  (cytosol)
   Genes: AKR1C4

Genes: GOT1, HNMT, BPNT2, BPNT1, SARDH, DMGDH, AKR1C4